One subsystem of Results_151012_ethanol_0.25_iMM904_NADcorrected_1127_FTHFLm_YPEtoh_g_m_n_c (tlawrence3/Tasmanian-Devil), a genome-scale metabolic model of Saccharomyces cerevisiae S288C: 4 reactions and 5 genes.
The model file names no subsystems; reactions are grouped by the subsystem or pathway that their identifiers have in BiGG, VMH, KEGG or MetaCyc, so a group may be only a fragment of its pathway.

- GMP + D Mannose 1 phosphate -> GDP D mannose in the cytosol. Mannose 1 phosphate guanylyltransferase (EC 2.7.7.13), encoded by PSA1.
- D_Glucose -> D_Sorbitol in the cytosol. D sorbitol reductase (EC 1.1.1.19, 1.1.1.2, 1.1.1.21), encoded by GRE3.
- D Fructose 2 6 bisphosphate -> D Fructose 6 phosphate in the cytosol. Fructose 2 6 bisphosphate 2 phosphatase (EC 3.1.3.46), encoded by FBP26.
- D Fructose 6 phosphate -> D Fructose 2 6 bisphosphate in the cytosol. 6 phosphofructo 2 kinase (EC 2.7.1.105), encoded by PFK26 or PFK27.

Subsystem: Fructose and mannose metabolism